Propanoate metabolism in Actinomyces cardiffensis F0333
Subsystem of AGORA 1.03 Actinomyces cardiffensis F0333, a genome-scale metabolic model of Actinomyces cardiffensis F0333. It holds 8 reactions and 14 genes.

- 2-Hydroxybutyrate + NAD+ <=> 2-Oxobutanoate + H+ + NADH in the cytosol. 2-Hydroxybutyrate:NAD+ Oxidoreductase (EC 1.1.1.27), encoded by g.32379.CDS.56.
- 2-Oxobutanoate + CoA => Formate + Propanoyl-CoA in the cytosol. 2-Oxobutanoate formate lyase (EC 2.3.1, 2.3.1.54), encoded by g.32379.CDS.1627 or g.32379.CDS.1662.
- phosphate + Propanoyl-CoA => CoA + Propanoyl phosphate in the cytosol. Phosphate acetyltransferase (EC 2.3.1.222, 2.3.1.8), encoded by g.32379.CDS.107.
- ADP + Propanoyl phosphate <=> ATP + propionate in the cytosol. Propionate kinase (EC 2.7.2.15), encoded by g.32379.CDS.463.
- (S)-methylmalonyl-CoA(5-) + pyruvate <=> Oxaloacetate + Propanoyl-CoA in the cytosol. S 2 Methyl 3 oxopropanoyl CoA pyruvate carboxyltransferase, encoded by g.32379.CDS.1005.
- Malonyl-CoA + pyruvate <=> Acetyl-CoA + Oxaloacetate in the cytosol. Malonyl CoA pyruvate carboxytransferase, encoded by g.32379.CDS.1005.
- acetoacetate + ATP + CoA => Acetoacetyl-CoA + AMP + Diphosphate in the cytosol. Acetoacetyl Coenzyme A:Acetate Coa-Transferase (EC 6.2.1.16), encoded by (g.32379.CDS.311 or g.32379.CDS.1654 or g.32379.CDS.1414 or g.32379.CDS.226 or g.32379.CDS.1105 or g.32379.CDS.1517 or g.32379.CDS.1800) and unknown gene.
- CoA + 3-oxopropanoate + NADP+ <=> H+ + Malonyl-CoA + NADPH in the cytosol. 3-Oxopropanoate:NADP+ oxidoreductase (decarboxylating, CoA-acetylating), encoded by g.32379.CDS.762.

Genes: g.32379.CDS.56, g.32379.CDS.311, g.32379.CDS.1654, g.32379.CDS.1414, g.32379.CDS.226, g.32379.CDS.1105, g.32379.CDS.1517, g.32379.CDS.1800, g.32379.CDS.1005, g.32379.CDS.762, g.32379.CDS.1627, g.32379.CDS.1662, g.32379.CDS.463, g.32379.CDS.107